Shikimate Pathway in Arabidopsis thaliana
Subsystem of Model Exported from COBRA Toolbox (emilpaulitz/PCM), a genome-scale metabolic model of Arabidopsis thaliana. It holds 7 reactions and 33 genes.

1. 5-O-(1-Carboxyvinyl)-3-phosphoshikimate phosphate-lyase (chorismate-forming) (R01714), EC 4.2.3.5
   5-Enolpyruvyl-shikimate-3-phosphate → Orthophosphate + Chorismate  (chloroplast)
   Genes: EMB1144 or lcl_NC_003070.9_prot_NP_001031157.1_7041 or lcl_NC_003070.9_prot_NP_001031158.1_7042 or lcl_NC_003070.9_prot_NP_564534.1_7040
   Rhea 21020, 21021; KEGG R01714; MetaNetX MNXR96709

2. Phosphoenolpyruvate:D-erythrose-4-phosphate C-(1-carboxyvinyl)transferase (phosphate hydrolysing, 2-carboxy-2-oxoethyl-forming) (R01826), EC 2.5.1.54
   H2O, water + Phosphoenolpyruvate + Erythrose 4-phosphate ⇌ Orthophosphate + 3-Deoxy-D-arabino-heptulosonate-7-phosphate  (chloroplast)
   Genes: AT1G22410 or DHS2 or DHS1 or lcl_NC_003070.9_prot_NP_173657.1_4217 or lcl_NC_003075.7_prot_NP_001320125.1_6177 or lcl_NC_003075.7_prot_NP_195077.1_6176 or lcl_NC_003075.7_prot_NP_195708.1_7403
   Rhea 14717, 14718; KEGG R01826; MetaNetX MNXR97218

3. 2-Dehydro-3-deoxy-D-arabino-heptonate 7-phosphate phosphate-lyase (cyclyzing) (R03083), EC 4.2.3.4
   3-Deoxy-D-arabino-heptulosonate-7-phosphate → Orthophosphate + 3-Dehydroquinate  (chloroplast)
   Genes: AT5G66120 or lcl_NC_003076.8_prot_NP_569029.1_10701 or lcl_NC_003076.8_prot_NP_851279.1_10702
   Rhea 21968, 21969; KEGG R03083; MetaNetX MNXR153354

4. 3-dehydroquinate hydro-lyase (R03084), EC 4.2.1.10
   3-Dehydroquinate ⇌ H2O, water + 3-Dehydroshikimate  (chloroplast)
   Genes: lcl_NC_003074.8_prot_NP_187286.1_1090
   Rhea 21096, 21097; KEGG R03084; MetaNetX MNXR153359

5. shikimate:NADP+ 3-oxidoreductase (R02413), EC 1.1.1.25, 1.1.1.282
   NADPH + H+, proton + 3-Dehydroshikimate → NADP+ + Shikimate  (chloroplast)
   Genes: lcl_NC_003074.8_prot_NP_187286.1_1090
   Rhea 17737, 17738; KEGG R02413; MetaNetX MNXR104378

6. SA kinase (SAK_h), EC 2.7.1.71
   Adenosine 5-triphosphate + Shikimate → Adenosine 5-diphosphate + H+, proton + Shikimate 3-phosphate  (chloroplast)
   Genes: lcl_NC_003071.7_prot_NP_001077936.1_2529 or lcl_NC_003071.7_prot_NP_001077937.1_2523 or lcl_NC_003071.7_prot_NP_001077938.1_2524 or lcl_NC_003071.7_prot_NP_001323558.1_2527 or lcl_NC_003071.7_prot_NP_001323559.1_2528 or lcl_NC_003071.7_prot_NP_179785.2_2526 or lcl_NC_003071.7_prot_NP_973507.2_2525 or lcl_NC_003075.7_prot_NP_001190969.1_7323 or lcl_NC_003075.7_prot_NP_195664.2_7321 or lcl_NC_003075.7_prot_NP_974715.1_7322
   Rhea 13121, 13122; KEGG R02412; MetaNetX MNXR104379

7. phosphoenolpyruvate:3-phosphoshikimate 5-O-(1-carboxyvinyl)-transferase (R03460), EC 2.5.1.19
   Phosphoenolpyruvate + Shikimate 3-phosphate ⇌ Orthophosphate + 5-Enolpyruvyl-shikimate-3-phosphate  (chloroplast)
   Genes: AT1G48860 or AT2G45300 or lcl_NC_003070.9_prot_NP_175317.1_7043 or lcl_NC_003070.9_prot_NP_973996.1_7044 or lcl_NC_003071.7_prot_NP_001318428.1_7020 or lcl_NC_003071.7_prot_NP_001324851.1_7019 or lcl_NC_003071.7_prot_NP_001324852.1_7021 or lcl_NC_003071.7_prot_NP_182055.1_7022
   Rhea 21256, 21257; KEGG R03460; MetaNetX MNXR103226

Genes: EMB1144, lcl_NC_003070.9_prot_NP_001031157.1_7041, lcl_NC_003070.9_prot_NP_001031158.1_7042, lcl_NC_003070.9_prot_NP_564534.1_7040, AT1G22410, DHS2, DHS1, lcl_NC_003070.9_prot_NP_173657.1_4217, lcl_NC_003075.7_prot_NP_001320125.1_6177, lcl_NC_003075.7_prot_NP_195077.1_6176, lcl_NC_003075.7_prot_NP_195708.1_7403, lcl_NC_003074.8_prot_NP_187286.1_1090, AT5G66120, lcl_NC_003076.8_prot_NP_569029.1_10701, lcl_NC_003076.8_prot_NP_851279.1_10702, AT1G48860, AT2G45300, lcl_NC_003070.9_prot_NP_175317.1_7043, lcl_NC_003070.9_prot_NP_973996.1_7044, lcl_NC_003071.7_prot_NP_001318428.1_7020, lcl_NC_003071.7_prot_NP_001324851.1_7019, lcl_NC_003071.7_prot_NP_001324852.1_7021, lcl_NC_003071.7_prot_NP_182055.1_7022, lcl_NC_003071.7_prot_NP_001077936.1_2529, lcl_NC_003071.7_prot_NP_001077937.1_2523, lcl_NC_003071.7_prot_NP_001077938.1_2524, lcl_NC_003071.7_prot_NP_001323558.1_2527, lcl_NC_003071.7_prot_NP_001323559.1_2528, lcl_NC_003071.7_prot_NP_179785.2_2526, lcl_NC_003071.7_prot_NP_973507.2_2525, lcl_NC_003075.7_prot_NP_001190969.1_7323, lcl_NC_003075.7_prot_NP_195664.2_7321, lcl_NC_003075.7_prot_NP_974715.1_7322